Cardiolipin Biosynthesis CL(11:0/a-15:0/25:0/25:0) (SMP0186226)

Organism: Homo sapiens
Category: Metabolite Pathway / Metabolic

Summary
Cardiolipin (CL) is an important component of the inner mitochondrial membrane where it constitutes about 20% of the total lipid composition. It is essential for the optimal function of numerous enzymes that are involved in mitochondrial energy metabolism (Wikipedia). Cardiolipin biosynthesis occurs mainly in the mitochondria, but there also exists an alternative synthesis route for CDP-diacylglycerol that takes place in the endoplasmic reticulum. This second route may supplement this pathway. All membrane-localized enzymes are coloured dark green in the image. First, dihydroxyacetone phosphate (or glycerone phosphate) from glycolysis is used by the cytosolic enzyme glycerol-3-phosphate dehydrogenase [NAD(+)] to synthesize sn-glycerol 3-phosphate. Second, the mitochondrial outer membrane enzyme glycerol-3-phosphate acyltransferase esterifies an acyl-group to the sn-1 position of sn-glycerol 3-phosphate to form 1-acyl-sn-glycerol 3-phosphate (lysophosphatidic acid or LPA). Third, the enzyme 1-acyl-sn-glycerol-3-phosphate acyltransferase converts LPA into phosphatidic acid (PA or 1,2-diacyl-sn-glycerol 3-phosphate) by esterifying an acyl-group to the sn-2 position of the glycerol backbone. PA is then transferred to the inner mitochondrial membrane to continue cardiolipin synthesis. Fourth, magnesium-dependent phosphatidate cytidylyltransferase catalyzes the conversion of PA into CDP-diacylglycerol. Fifth, CDP-diacylglycerol--glycerol-3-phosphate 3-phosphatidyltransferase synthesizes phosphatidylglycerophosphate (PGP). Sixth, phosphatidylglycerophosphatase and protein-tyrosine phosphatase dephosphorylates PGP to form phosphatidylglycerol (PG). Last, cardiolipin synthase catalyzes the synthesis of cardiolipin by transferring a phosphatidyl group from a second CDP-diacylglycerol to PG. It requires a divalent metal cation cofactor.

Reactions among these elements
1. Dihydroxyacetone phosphate + NADH => Glycerol 3-phosphate + NAD; catalysed by Glycerol-3-phosphate dehydrogenase [NAD(+)], cytoplasmic (GPD1)

Proteins
Glycerol-3-phosphate dehydrogenase [NAD(+)], cytoplasmic (GPD1, P21695); 1-Acyl-sn-glycerol-3-phosphate acyltransferase epsilon (AGPAT5, Q9NUQ2); Phosphatidate cytidylyltransferase 2 (CDS2, O95674); CDP-diacylglycerol--glycerol-3-phosphate 3-phosphatidyltransferase, mitochondrial (PGS1, Q32NB8); Phosphatidylglycerophosphatase and protein-tyrosine phosphatase 1 (PTPMT1, Q8WUK0); Cardiolipin synthase (CRLS1, Q9UJA2); Glycerol-3-phosphate acyltransferase

Genes in the diagram
GPAM

Metabolites
Anteisopentadecanoyl-CoA; CDP-DG(25:0/25:0); Coenzyme A; Cytidine monophosphate; Cytidine triphosphate; Dihydroxyacetone phosphate; Glycerol 3-phosphate; Hydrogen Ion; NAD; NADH; PG(16:0/16:0); Phosphate; Pyrophosphate; Undecanoyl-CoA; Water

References
PMID 16678169, PMID 21173190, PMID 22409430, PMID 16460752, PMID 24549054, PMID 7772607, PMID 14702039, PMID 17974005